A KEGG organism pathway
Organism: Bibersteinia trehalosi USDA-ARS-USMARC-192 (Prokaryotes > Bacteria > other Gammaproteobacteria > Bibersteinia)
The steps and any description are KEGG's general ones. This genome's genes are matched to them by orthology.

Reactions
- 5-Carboxy-2-pentenoyl-CoA => (3S)-3-Hydroxyadipyl-CoA. 5-Carboxy-2-pentenoyl-CoA + H2O <=> (3S)-3-Hydroxyadipyl-CoA (R06942, EC 4.2.1.17). Catalysed by 3-hydroxyacyl-CoA dehydrogenase / enoyl-CoA hydratase / 3-hydroxybutyryl-CoA epimerase: WQG_9520.
- (3S)-3-Hydroxyadipyl-CoA => 3-Oxoadipyl-CoA. (3S)-3-Hydroxyadipyl-CoA + NAD+ <=> 3-Oxoadipyl-CoA + NADH + H+ (R06941, EC 1.1.1.35). Catalysed by 3-hydroxyacyl-CoA dehydrogenase / enoyl-CoA hydratase / 3-hydroxybutyryl-CoA epimerase: WQG_9520.

This pathway is Caprolactam degradation - Bibersteinia trehalosi USDA-ARS-USMARC-192.
KEGG pathway bto00930
Class: Metabolism > Xenobiotics biodegradation and metabolism
